Nitrogen cycle - Caldibacillus thermoamylovorans
KEGG pathway bthv01310
Organism: Caldibacillus thermoamylovorans (Prokaryotes > Bacteria > Bacilli > Caldibacillus)
Genes are placed on KEGG's reference pathway by orthology. The organism may not use every step.
Class: Pathway map

This map is essentially the same as map00910 Nitrogen metabolism, but an emphasis here is how chemical compounds are transformed as a biogeochemical cycle and how different microorganisms are involved in specific transformation processes represented by KEGG module M numbers. They include: nitrogen fixation of converting atmospheric nitrogen to ammonia by diazotrophs, such as Rhizobium and Klebsiella, nitrification or oxidation of ammonia to nitrite and nitrate by denitrifying bacteria, such as Nitrosospira, denitrification or reduction of nitrate ultimately to molecular nitrogen by denitrifying bacteria, such as Pseudomonas, dissimilatory nitrate reduction from nitrate to ammonia by many bacteria including Enterobacteria, and annamox or anaerobic ammonium oxidation for conversion of nitrite and ammonium ion directly to molecular nitrogen by certain Planctomycetota. In the nitrogen cycle, eukaryotes are involved only in the energy-consuming assimilatory nitrate reduction. More details of organism groups responsible for each transformation step can be viewed from Taxonomy mapping.

Dissimilatory nitrate reduction, nitrate => ammonia (module M00530, partly present):
1) Nitrate => Nitrite. Nitrite + Acceptor + H2O <=> Nitrate + Reduced acceptor (R00798, EC 1.7.99.-). Catalysed by nitrate reductase / nitrite oxidoreductase, alpha subunit: CQJ30_02405; nitrate reductase / nitrite oxidoreductase, beta subunit: narH (CQJ30_02400); nitrate reductase gamma subunit: narI (CQJ30_02390). Alternatively: Nitrate + Hydroquinone <=> Nitrite + Quinone + H2O (R09497, EC 1.7.5.1). Catalysed by nitrate reductase / nitrite oxidoreductase, alpha subunit: CQJ30_02405; nitrate reductase / nitrite oxidoreductase, beta subunit: narH; nitrate reductase gamma subunit: narI.
2) Nitrite => Ammonia. Reaction R00787 or R05712. No gene is listed for this step.
